One subsystem of AGORA 1.03 Ruminococcaceae bacterium D16, a genome-scale metabolic model of Ruminococcaceae bacterium D16: 10 reactions and 7 genes.

1. 1-deoxy-D-xylulose 5-phosphate synthase, EC 2.2.1.7
   Glyceraldehyde 3-phosphate + H+ + pyruvate -> CO2 + 1-deoxy-D-xylulose 5-phosphate  (cytosol)
   Genes: 552398.3.peg.703

2. 1-deoxy-D-xylulose reductoisomerase, reversible
   1-deoxy-D-xylulose 5-phosphate + H+ + NADPH <-> 2-C-methyl-D-erythritol 4-phosphate + NADP+  (cytosol)
   Genes: 552398.3.peg.1043

3. 2-C-methyl-D-erythritol 4-phosphate cytidylyltransferase, EC 2.7.7.60
   2-C-methyl-D-erythritol 4-phosphate + CTP + H+ -> 4-(cytidine 5-diphospho)-2-C-methyl-D-erythritol + Diphosphate  (cytosol)
   Genes: 552398.3.peg.737

4. 4-(cytidine 5-diphospho)-2-C-methyl-D-erythritol kinase, EC 2.7.1.148
   4-(cytidine 5-diphospho)-2-C-methyl-D-erythritol + ATP -> 2-phospho-4-(cytidine 5-diphospho)-2-C-methyl-D-erythritol + ADP + H+  (cytosol)
   Genes: 552398.3.peg.1540

5. 2-C-methyl-D-erythritol 2,4-cyclodiphosphate synthase, EC 4.6.1.12
   2-phospho-4-(cytidine 5-diphospho)-2-C-methyl-D-erythritol -> 2-C-methyl-D-erythritol 2,4-cyclodiphosphate + CMP  (cytosol)
   Genes: 552398.3.peg.738

6. 2C-methyl-D-erythritol 2,4 cyclodiphosphate dehydratase
   2-C-methyl-D-erythritol 2,4-cyclodiphosphate + NADH -> 1-hydroxy-2-methyl-2-(E)-butenyl 4-diphosphate + H2O + NAD+  (cytosol)
   Genes: 552398.3.peg.1041

7. 4-hydroxy-3-methylbut-2-enyl diphosphate reductase (NADP), reversible
   1-hydroxy-2-methyl-2-(E)-butenyl 4-diphosphate + H+ + NADPH <-> Dimethylallyl diphosphate + H2O + NADP+  (cytosol)

8. geranylgeranyltranstransferase, EC 2.5.1.81
   2-trans,6-trans,10-trans-geranylgeranyl diphosphate(3-) + Isopentenyl diphosphate -> all-trans-Pentaprenyl diphosphate + Diphosphate  (cytosol)
   Genes: 552398.3.peg.1439

9. trans-pentaprenyltranstransferase, EC 2.5.1.-
   Isopentenyl diphosphate + all-trans-Pentaprenyl diphosphate -> all-trans-Hexaprenyl diphosphate + Diphosphate  (cytosol)
   Genes: 552398.3.peg.1439

10. trans-hexaprenyltranstransferase, EC 2.5.1.-
   all-trans-Hexaprenyl diphosphate + Isopentenyl diphosphate -> all-trans-Heptaprenyl diphosphate + Diphosphate  (cytosol)
   Genes: 552398.3.peg.1439

Genes: 552398.3.peg.1540, 552398.3.peg.1043, 552398.3.peg.703, 552398.3.peg.1439, 552398.3.peg.1041, 552398.3.peg.738, 552398.3.peg.737

Subsystem: Terpenoid backbone biosynthesis